Generated by homology with MetaCyc database (JunGeng/Microbiota-D3): superpathway of fermentation (Chlamydomonas reinhardtii)
Organism: an organism or community that the file does not name
3 reactions and 3 genes.

1. acetate kinase, EC 2.7.2.1
   acetate + ATP <-> acetyl phosphate + ADP  (system)
   Genes: WP_008119351.1
   Rhea 11355; KEGG R00315

2. phosphate acetyltransferase;phosphotransacetylase, EC 2.3.1.8
   acetyl-CoA + phosphate <-> acetyl phosphate + CoA  (system)
   Genes: WP_008119349.1
   Rhea 19524; KEGG R00230

3. pyruvate formate-lyase;pyruvate formate lyase, EC 2.3.1.54
   acetyl-CoA + formate <-> CoA + pyruvate  (system)
   Genes: WP_022361671.1
   Rhea 11847; KEGG R00212